One subsystem of AGORA2 Staphylococcus aureus subsp aureus 333, a genome-scale metabolic model of Staphylococcus aureus subsp aureus 333, version 2.01: 20 reactions and 20 genes.

reaction | equation | compartment | EC | gene rule | PMID
Deoxyribokinase | ATP + 2-deoxy-D-ribose → 2-deoxy-D-ribose 5-phosphate(2-) + ADP + H+ | cytosol | 2.7.1.15 | B704_RS0109805 | -
2-Deoxy-D-ribose-5-phosphate acetaldehyde-lyase | 2-deoxy-D-ribose 5-phosphate(2-) ⇌ Acetaldehyde + Glyceraldehyde 3-phosphate | cytosol | 4.1.2.4 | B704_RS0114200 or B704_RS0110470 or B704_RS0113240 | -
Transaldolase | Glyceraldehyde 3-phosphate + Sedoheptulose 7-phosphate ⇌ D-Erythrose 4-phosphate + D-Fructose 6-phosphate | cytosol | 2.2.1.2 | 1221452.3.2013_41.peg | -
Sedoheptulose 1,7-bisphosphate D-glyceraldehyde-3-phosphate-lyase | Sedoheptulose 1,7-bisphosphate ⇌ Dihydroxyacetone phosphate + D-Erythrose 4-phosphate | cytosol | 4.1.2.13 | B704_RS0114125 or B704_RS0100505 | -
Transketolase | D-Erythrose 4-phosphate + D-xylulose 5-phosphate(2-) ⇌ D-Fructose 6-phosphate + Glyceraldehyde 3-phosphate | cytosol | 2.2.1.1 | 1221452.3.668_42.peg | -
Transketolase | alpha-D-Ribose 5-phosphate + D-xylulose 5-phosphate(2-) ⇌ Glyceraldehyde 3-phosphate + Sedoheptulose 7-phosphate | cytosol | 2.2.1.1 | 1221452.3.668_42.peg | -
ATPSedoheptulose 7-phosphate 1-phosphotransferase | ATP + Sedoheptulose 7-phosphate → ADP + H+ + Sedoheptulose 1,7-bisphosphate | cytosol | 2.7.1.11 | B704_RS0106385 | -
2-Deoxy-D-Ribose 1-Phosphate 1, 5-Phosphomutase Ec:5.4.2.7 | 2-Deoxy-D-ribose 1-phosphate ⇌ 2-deoxy-D-ribose 5-phosphate(2-) | cytosol | 5.4.2.7 | B704_RS0110465 | -
glucose 6-phosphate dehydrogenase | D-Glucose 6-phosphate + NADP+ → 6-phospho-D-glucono-1,5-lactone + H+ + NADPH | cytosol | - | B704_RS0107375 | -
6-Phosphogluconolactonase | 6-phospho-D-glucono-1,5-lactone + H2O → 6-Phospho-D-gluconate + H+ | cytosol | 3.1.1.31 | 1221452.3.2290_32.peg | -
Phosphogluconate Dehydrogenase | 6-Phospho-D-gluconate + NADP+ → CO2 + NADPH + D-ribulose 5-phosphate(2-) | cytosol | 1.1.1.351, 1.1.1.44 | 1221452.3.1350_18.peg | -
Ribulose 5-Phosphate 3-Epimerase | D-ribulose 5-phosphate(2-) ⇌ D-xylulose 5-phosphate(2-) | cytosol | 5.1.3.1 | B704_RS0102905 | -
Ribose-5-Phosphate Isomerase | alpha-D-Ribose 5-phosphate ⇌ D-ribulose 5-phosphate(2-) | cytosol | 5.3.1.6 | B704_RS0104985 | -
gluconokinase | ATP + D-gluconate → 6-Phospho-D-gluconate + ADP + H+ | cytosol | 2.7.1.12 | B704_RS0101040 | -
Phosphopentomutase | alpha-D-Ribose 1-phosphate ⇌ alpha-D-Ribose 5-phosphate | cytosol | 5.4.2.-, 5.4.2.2, 5.4.2.7 | B704_RS0110465 | -
Phosphoribosylpyrophosphate Synthetase | ATP + alpha-D-Ribose 5-phosphate ⇌ AMP + H+ + 5-Phospho-alpha-D-ribose 1-diphosphate | cytosol | 2.7.6.1 | B704_RS0112660 | -
Ribokinase | ATP + D-ribose → ADP + H+ + alpha-D-Ribose 5-phosphate | cytosol | 2.7.1.15 | B704_RS0109805 | -
D-Ribulokinase | ATP + D-ribulose → ADP + H+ + D-ribulose 5-phosphate(2-) | cytosol | 2.7.1.47 | B704_RS0111100 | -
L-ribulokinase (L-ribulose) | ATP + L-Ribulose → ADP + H+ + L-Ribulose 5-phosphate | cytosol | 2.7.1.16 | B704_RS0111100 | -
Xylitol Dehydrogenase (D-Xyulose-Forming) | NAD+ + xylitol ⇌ H+ + NADH + D-xylulose | cytosol | 1.1.1.9 | B704_RS0109900 or B704_RS0109880 | -

Subsystem: Pentose phosphate pathway